CoA synthesis in Staphylococcus aureus M0633
Subsystem of AGORA2 Staphylococcus aureus M0633, a genome-scale metabolic model of Staphylococcus aureus M0633, version 2.01. It holds 11 reactions and 11 genes.

1. acyl-carrier protein synthase (ACPS1), EC 2.7.8.7
   apoprotein + CoA -> acyl carrier protein + H+ + adenosine 3,5-bismonophosphate(4-)  (cytosol)
   Genes: UIQ_RS14470

2. 3-methyl-2-oxobutanoate hydroxymethyltransferase (MOHMT), EC 2.1.2.11
   3-methyl-2-oxobutanoate + H2O + 5,10-Methylenetetrahydrofolate -> 2-Dehydropantoate + 5,6,7,8-Tetrahydrofolate  (cytosol)
   Genes: 1158539.3.2609.peg

3. 2-dehydropantoate 2-reductase (DPR), EC 1.1.1.169
   2-Dehydropantoate + H+ + NADPH -> NADP+ + (R)-Pantoate  (cytosol)
   Genes: 1158539.3.2454.peg or 1158539.3.2610.peg

4. pantothenate synthase (PANTS), EC 6.3.2.1
   beta-alanine + ATP + (R)-Pantoate -> AMP + H+ + (R)-Pantothenate + Diphosphate  (cytosol)
   Genes: 1158539.3.2608.peg

5. Pantothenate Kinase (PNTK), EC 2.7.1.33
   ATP + (R)-Pantothenate -> D-4-Phosphopantothenate + ADP + H+  (cytosol)
   Genes: 1158539.3.2141_8.peg

6. Phosphopantothenate-Cysteine Ligase (PPNCL3), EC 6.3.2.-, 6.3.2.5
   D-4-Phosphopantothenate + ATP + L-cysteine -> N-((R)-4-Phosphopantothenoyl)-L-cysteine + AMP + H+ + Diphosphate  (cytosol)
   Genes: UIQ_RS09310

7. Phosphopantothenoylcysteine Decarboxylase (PPCDC), EC 4.1.1.36
   N-((R)-4-Phosphopantothenoyl)-L-cysteine + H+ -> CO2 + Pantetheine 4-phosphate  (cytosol)
   Genes: 1158539.3.1148.peg or 1158539.3.1841.peg

8. Phosphopantetheine Adenylyltransferase (Ec 2.7.7.3) (PTPAT)
   ATP + H+ + Pantetheine 4-phosphate -> Dephospho-CoA + Diphosphate  (cytosol)
   Genes: 1158539.3.997_15.peg

9. Dephospho Coenzyme A Kinase (DPCOAK), EC 2.7.1.24
   ATP + Dephospho-CoA -> ADP + CoA + H+  (cytosol)
   Genes: 1158539.3.1704_12.peg

10. ATP:Pantothenate 4-Phosphotransferase (r0578), EC 2.7.1.33
   ATP + pantetheine <-> ADP + H+ + Pantetheine 4-phosphate  (cytosol)
   Genes: 1158539.3.2141_8.peg

11. (R)-4-Phosphopantothenate:L-Cysteine Ligase Ec:6.3.2.5 (r0671)
   D-4-Phosphopantothenate + CTP + L-cysteine -> N-((R)-4-Phosphopantothenoyl)-L-cysteine + CMP + H+ + Diphosphate  (cytosol)
   Genes: 1158539.3.1148.peg

Genes: UIQ_RS14470, 1158539.3.1704_12.peg, 1158539.3.2454.peg, 1158539.3.2610.peg, 1158539.3.2609.peg, 1158539.3.2608.peg, 1158539.3.2141_8.peg, 1158539.3.1148.peg, 1158539.3.1841.peg, UIQ_RS09310, 1158539.3.997_15.peg